A KEGG organism pathway
Organism: Microbacterium sp. Nx66 (Prokaryotes > Bacteria > Actinomycetota > Microbacterium)
Projected from a reference pathway through KEGG orthologs, so not all of it need apply to this organism.
Only part of this genome's gene assignments is listed here.

Reaction sequence 1 (genes listed for only part of it):
1) 5-Phospho-alpha-D-ribose 1-diphosphate <=> 1-(5-Phospho-D-ribosyl)-ATP. 1-(5-Phospho-D-ribosyl)-ATP + Diphosphate <=> ATP + 5-Phospho-alpha-D-ribose 1-diphosphate (R01071, EC 2.4.2.17). Catalysed by ATP phosphoribosyltransferase: hisG (MICNX66_1730).
2) 1-(5-Phospho-D-ribosyl)-ATP => Phosphoribosyl-AMP. Reaction R04035.
3) Phosphoribosyl-AMP => 5-(5-Phospho-D-ribosylaminoformimino)-1-(5-phosphoribosyl)-imidazole-4-carboxamide. Reaction R04037.
4) 5-(5-Phospho-D-ribosylaminoformimino)-1-(5-phosphoribosyl)-imidazole-4-carboxamide => N-(5'-Phospho-D-1'-ribulosylformimino)-5-amino-1-(5''-phospho-D-ribosyl)-4-imidazolecarboxamide. Reaction R04640.
5) N-(5'-Phospho-D-1'-ribulosylformimino)-5-amino-1-(5''-phospho-D-ribosyl)-4-imidazolecarboxamide => D-erythro-1-(Imidazol-4-yl)glycerol 3-phosphate. N-(5'-Phospho-D-1'-ribulosylformimino)-5-amino-1-(5''-phospho-D-ribosyl)-4-imidazolecarboxamide + L-Glutamine <=> D-erythro-1-(Imidazol-4-yl)glycerol 3-phosphate + 1-(5'-Phosphoribosyl)-5-amino-4-imidazolecarboxamide + L-Glutamate (R04558, EC 4.3.2.10). Catalysed by imidazole glycerol-phosphate synthase subunit HisF: hisF (MICNX66_1729); imidazole glycerol-phosphate synthase subunit HisH: hisH (MICNX66_2230).
6) D-erythro-1-(Imidazol-4-yl)glycerol 3-phosphate => 3-(Imidazol-4-yl)-2-oxopropyl phosphate. Reaction R03457.
7) 3-(Imidazol-4-yl)-2-oxopropyl phosphate <=> L-Histidinol phosphate. L-Histidinol phosphate + 2-Oxoglutarate <=> 3-(Imidazol-4-yl)-2-oxopropyl phosphate + L-Glutamate (R03243, EC 2.6.1.9). Catalysed by histidinol-phosphate aminotransferase: hisC (MICNX66_2232), pat (MICNX66_2378), pat (MICNX66_3344).
8) L-Histidinol phosphate => L-Histidinol. L-Histidinol phosphate + H2O <=> L-Histidinol + Orthophosphate (R03013, EC 3.1.3.15). Catalysed by histidinol-phosphatase: hisN (MICNX66_1479).
9) L-Histidinol => L-Histidinal. L-Histidinol + NAD+ <=> L-Histidinal + NADH + H+ (R03012, EC 1.1.1.23). Catalysed by histidinol dehydrogenase: hisD (MICNX66_2097).
10) L-Histidinal => L-Histidine. L-Histidinal + H2O + NAD+ <=> L-Histidine + NADH + H+ (R01163, EC 1.1.1.23). Catalysed by histidinol dehydrogenase: hisD.

Reaction sequence 2 (genes listed for only part of it):
1) L-Histidine => Urocanate. L-Histidine <=> Urocanate + Ammonia (R01168, EC 4.3.1.3). Catalysed by histidine ammonia-lyase: hutH (MICNX66_2978).
2) Urocanate => 4-Imidazolone-5-propanoate. 4-Imidazolone-5-propanoate <=> Urocanate + H2O (R02914, EC 4.2.1.49). Catalysed by urocanate hydratase: hutU (MICNX66_2977).
3) 4-Imidazolone-5-propanoate => N-Formimino-L-glutamate. 4-Imidazolone-5-propanoate + H2O <=> N-Formimino-L-glutamate (R02288, EC 3.5.2.7). Catalysed by imidazolonepropionase: hutI (MICNX66_2976).
4) N-Formimino-L-glutamate => N-Formyl-L-glutamate. Reaction R02286.
5) N-Formyl-L-glutamate => L-Glutamate. Reaction R00525.

Further reactions:
Imidazole-4-acetaldehyde => Imidazole-4-acetate. Imidazole-4-acetaldehyde + NAD+ + H2O <=> Imidazole-4-acetate + NADH + H+ (R04065, EC 1.2.1.3). Catalysed by aldehyde dehydrogenase (NAD+): dhaS (MICNX66_2038).
Methylimidazole acetaldehyde => Methylimidazoleacetic acid. Methylimidazole acetaldehyde + NAD+ + H2O <=> Methylimidazoleacetic acid + NADH + H+ (R04996, EC 1.2.1.5). Catalysed by aldehyde dehydrogenase (NAD(P)+): MICNX66_0491.

Name of this pathway: Histidine metabolism - Microbacterium sp. Nx66
KEGG pathway minx00340
Class: Metabolism > Amino acid metabolism
